Ascorbate and aldarate metabolism in Escherichia coli BCE019 MS 13
Subsystem of AGORA2 Escherichia coli BCE019 MS 13, a genome-scale metabolic model of Escherichia coli BCE019 MS 13, version 2.01. It holds 7 reactions and 10 genes.

1. 2-Dehydro-3-deoxy-L-arabinonate hydro-lyase (2DDPENTHL), EC 4.2.1.43
   2-Dehydro-3-deoxy-L-pentonate => 2,5-Dioxopentanoate + H2O  (cytosol)
   Genes: WP_000048190.1 or ECBCE019MS13_RS13510

2. L-ascorbate 6-phosphate lactonase (ASCBPL), EC 3.1.1.-
   L-ascorbate-6-phosphate + H2O => 3-keto-L-gulonate-6-phosphate + H+  (cytosol)
   Genes: ECBCE019MS13_RS02450

3. galactarate dehydratase (GALCTD), EC 4.2.1.42
   D-Galactarate => 5-Dehydro-4-deoxy-D-glucarate + H2O  (cytosol)
   Genes: ECBCE019MS13_RS07975 or (ECBCE019MS13_RS04330 or WP_001638564.1)

4. 5-dehydro-4-deoxyglucarate aldolase (GLCRAL), EC 4.1.2.20
   5-Dehydro-4-deoxy-D-glucarate => 2-Hydroxy-3-oxopropanoate + Pyruvate  (cytosol)
   Genes: ECBCE019MS13_RS07985

5. 2-dehydro-3-deoxyglucarate aldolase (EC 4.1.2.20) (2DH3DGLCA)
   2-Hydroxy-3-oxopropanoate + Pyruvate <=> 2-Dehydro-3-deoxy-D-glucarate  (cytosol)
   Genes: ECBCE019MS13_RS07985

6. glucarate dehydratase (GLCRD), EC 4.2.1.40
   D-glucarate(2-) => 5-Dehydro-4-deoxy-D-glucarate + H2O  (cytosol)
   Genes: WP_000098255.1 or WP_000235387.1 or ECBCE019MS13_RS09945

7. D-glucarate hydro-lyase (GLCRHL), EC 4.2.1.40
   D-glucarate(2-) => 2-Dehydro-3-deoxy-D-glucarate + H2O  (cytosol)
   Genes: WP_000235387.1 or WP_000098255.1 or ECBCE019MS13_RS09945

Genes: WP_000048190.1, ECBCE019MS13_RS13510, ECBCE019MS13_RS07985, ECBCE019MS13_RS02450, ECBCE019MS13_RS07975, ECBCE019MS13_RS04330, WP_001638564.1, WP_000098255.1, WP_000235387.1, ECBCE019MS13_RS09945